starch degradation in an organism or community that the file does not name
Subsystem of Model Exported from COBRA Toolbox (emilpaulitz/PCM), a genome-scale metabolic model of an organism or community that the file does not name. It holds 6 reactions and 9 genes.

1. amylase (bAMY1_h), EC 3.2.1.1, 3.2.1.2
   H2O, water + Starch, X+5 glucose units => Maltose + Starch, X+3 glucose units  (chloroplast)
   Genes: (At4g15210 and ATZin9_1G61990) or (At4g17090 and ATZin9_1G61990) or (At5g18670 and ATZin9_1G61990) or (ATZin9_1G61990 and ATZin9_2G32580) or (ATZin9_1G61990 and ATZin9_3G33040) or (ATZin9_1G61990 and ATZin9_4G11300)
   KEGG R06159

2. disproportionating enzyme (DPE12_h), EC 2.4.1.25
   Maltose + Starch, X+1 glucose units => Glucose + Starch, X+2 glucose units  (chloroplast)
   Genes: ATZin9_5G62950
   KEGG R06069

3. disproportionating enzyme (DPE13_h), EC 2.4.1.25
   Maltose + Starch, X+2 glucose units => Glucose + Starch, X+3 glucose units  (chloroplast)
   Genes: ATZin9_5G62950
   KEGG R06069

4. amylase (bAMY2_h), EC 3.2.1.1, 3.2.1.2
   H2O, water + Starch, X+3 glucose units => Maltose + Starch, X+1 glucose units  (chloroplast)
   Genes: (At4g15210 and ATZin9_1G61990) or (At4g17090 and ATZin9_1G61990) or (At5g18670 and ATZin9_1G61990) or (ATZin9_1G61990 and ATZin9_2G32580) or (ATZin9_1G61990 and ATZin9_3G33040) or (ATZin9_1G61990 and ATZin9_4G11300)
   KEGG R06159

5. disproportionating enzyme (DPE11_h), EC 2.4.1.25
   2 Starch, X+3 glucose units => Glucose + Starch, X+5 glucose units  (chloroplast)
   Genes: ATZin9_5G62950
   KEGG R06069

6. (starch) phosphorylase (StP1_h), EC 3.2.1.1, 2.4.1.1
   Orthophosphate + Starch, X+2 glucose units => Glucose 1-phosphate + Starch, X+1 glucose units  (chloroplast)
   Genes: At3g46970 and ATZin9_1G61990

Genes: At4g15210, ATZin9_1G61990, At4g17090, At5g18670, ATZin9_2G32580, ATZin9_3G33040, ATZin9_4G11300, ATZin9_5G62950, At3g46970